A KEGG organism pathway
Organism: Synechococcus sp. JA-3-3Ab (Prokaryotes > Bacteria > Cyanobacteriota > Synechococcus)
The steps and any description are KEGG's general ones. This genome's genes are matched to them by orthology.

## Reaction sequence 1
1. L-Arginine => Agmatine. L-Arginine <=> Agmatine + CO2 (R00566, EC 4.1.1.19). Catalysed by arginine decarboxylase: speA (CYA_0128).
2. Agmatine => Putrescine. Agmatine + H2O <=> Putrescine + Urea (R01157, EC 3.5.3.11). Catalysed by agmatinase: CYA_0535, speB (CYA_0859).
3. New starting compound: S-Adenosyl-L-methionine => S-Adenosylmethioninamine. S-Adenosyl-L-methionine + H+ <=> S-Adenosylmethioninamine + CO2 (R00178, EC 4.1.1.50). Catalysed by S-adenosylmethionine decarboxylase: CYA_0574.
4. S-Adenosylmethioninamine + Putrescine => Spermidine. S-Adenosylmethioninamine + Putrescine <=> 5'-Methylthioadenosine + Spermidine (R01920, EC 2.5.1.16). Catalysed by spermidine synthase: speE (CYA_0575).

## Reaction sequence 2
1. L-Glutamate => L-Glutamyl 5-phosphate. ATP + L-Glutamate <=> ADP + L-Glutamyl 5-phosphate (R00239, EC 2.7.2.11). Catalysed by glutamate 5-kinase: proB (CYA_2177).
2. L-Glutamyl 5-phosphate => L-Glutamate 5-semialdehyde. L-Glutamate 5-semialdehyde + Orthophosphate + NADP+ <=> L-Glutamyl 5-phosphate + NADPH + H+ (R03313, EC 1.2.1.41). Catalysed by glutamate-5-semialdehyde dehydrogenase: CYA_0496, proA (CYA_2820).
3. L-Glutamate 5-semialdehyde <=> (S)-1-Pyrroline-5-carboxylate. L-Glutamate 5-semialdehyde <=> (S)-1-Pyrroline-5-carboxylate + H2O (R03314). Non-enzymatic.
4. (S)-1-Pyrroline-5-carboxylate <=> L-Proline. L-Proline + NADP+ <=> (S)-1-Pyrroline-5-carboxylate + NADPH + H+ (R01251, EC 1.5.1.2). Catalysed by pyrroline-5-carboxylate reductase: proC (CYA_0863).

## Further reactions
(S)-1-Pyrroline-5-carboxylate <=> L-Proline. L-Proline + NAD+ <=> (S)-1-Pyrroline-5-carboxylate + NADH + H+ (R01248, EC 1.5.1.2). Catalysed by pyrroline-5-carboxylate reductase: proC.
N1-(3-Aminopropyl)agmatine => Urea + Spermidine. N1-(3-Aminopropyl)agmatine + H2O <=> Spermidine + Urea (R10347, EC 3.5.3.24). Catalysed by N1-aminopropylagmatine ureohydrolase: speB.
Creatinine <=> Creatine. Creatinine + H2O <=> Creatine (R01884, EC 3.5.2.10). Catalysed by creatinine amidohydrolase: CYA_1538.
Creatinine => N-Methylhydantoin. Creatinine + H2O <=> N-Methylhydantoin + Ammonia (R02922, EC 3.5.4.21). Catalysed by cytosine/creatinine deaminase: CYA_1567, codA (CYA_1587).
N-Methylhydantoin <=> N-Carbamoylsarcosine. ATP + N-Methylhydantoin + 2 H2O <=> ADP + Orthophosphate + N-Carbamoylsarcosine (R03187, EC 3.5.2.14). Catalysed by N-methylhydantoinase A: CYA_1791; N-methylhydantoinase B: CYA_2800.
L-1-Pyrroline-3-hydroxy-5-carboxylate => Hydroxyproline. Hydroxyproline + NAD+ <=> L-1-Pyrroline-3-hydroxy-5-carboxylate + NADH + H+ (R03291, EC 1.5.1.2). Catalysed by pyrroline-5-carboxylate reductase: proC.
L-1-Pyrroline-3-hydroxy-5-carboxylate => Hydroxyproline. Hydroxyproline + NADP+ <=> L-1-Pyrroline-3-hydroxy-5-carboxylate + NADPH + H+ (R03293, EC 1.5.1.2). Catalysed by pyrroline-5-carboxylate reductase: proC.
L-erythro-4-Hydroxyglutamate => (4R)-4-Hydroxy-2-oxoglutarate. L-erythro-4-Hydroxyglutamate + 2-Oxoglutarate <=> (4R)-4-Hydroxy-2-oxoglutarate + L-Glutamate (R05052, EC 2.6.1.1). Catalysed by aspartate aminotransferase: aspC (CYA_0815).
Peptide => L-Proline. Peptide + H2O <=> L-Proline + Peptide (R00135, EC 3.4.11.5). Catalysed by proline iminopeptidase: pip (CYA_2804).

Name of this pathway: Arginine and proline metabolism - Synechococcus sp. JA-3-3Ab
KEGG pathway cya00330
Class: Metabolism > Amino acid metabolism

## Modules complete in this genome
Polyamine biosynthesis, arginine => agmatine => putrescine => spermidine (M00133)
Proline biosynthesis, glutamate => proline (M00015)
